Thiamine metabolism in an organism or community that the file does not name
Subsystem of 1496.2356.PATRIC.KEGGprot.bhi (csbl/cdifficile_diet_interactions), a genome-scale metabolic model of an organism or community that the file does not name. It holds 9 reactions and 16 genes.
The model file names no subsystems; reactions are grouped by the subsystem or pathway that their identifiers have in BiGG, VMH, KEGG or MetaCyc, so a group may be only a fragment of its pathway.
Identifiers like cdf:CD630_15990 are KEGG genes, often of other species, which seem to stand in for this genome's matching genes.

1. Hydroxymethylpyrimidine Kinase (Phosphorylating), EC 2.7.1.49
   Toxopyrimidine + ATP <=> ADP + H+ + 4-Amino-5-phosphomethyl-2-methylpyrimidine  (cytosol)
   Genes: cdf:CD630_15990

2. Hydroxymethylpyrimidine Phosphokinase, EC 2.7.4.7
   4-Amino-5-phosphomethyl-2-methylpyrimidine + ATP <=> ADP + 4-Amino-2-methyl-5-diphosphomethylpyrimidine  (cytosol)
   Genes: cdf:CD630_15990

3. Tmp-Ppase, EC 2.5.1.3
   4-Methyl-5--2-phosphoethyl-thiazole + 4-Amino-2-methyl-5-diphosphomethylpyrimidine + H+ <=> PPi + Thiamine phosphate  (cytosol)
   Genes: cdc:CD196_1524 or cdf:CD630_17060 or pbj:VN24_01925

4. Rxnqt-4191.D, EC 3.1.3.-, 3.1.3.100, 3.1.3.2
   Thiamine phosphate + H2O => Thiamin + Phosphate + H+  (cytosol)
   Genes: ddh:Desde_2778 or psuu:Psuf_007680 or llm:llmg_1854 or cdc:CD196_3166 or cdf:CD630_25760

5. Thiamine Pyrophosphokinase, EC 2.7.6.2
   ATP + Thiamin <=> AMP + TPP + H+  (cytosol)
   Genes: cdc:CD196_2413 or jpo:G7058_02120

6. Thiamin Diphosphate Phosphohydrolase, EC 3.6.1.15
   TPP + H2O <=> Phosphate + H+ + Thiamine phosphate  (cytosol)
   Genes: ddh:Desde_2778 or psuu:Psuf_007680 or cdc:CD196_3166 or cdf:CD630_25760

7. Hydroxyethylthiazole Kinase, EC 2.7.1.50
   4-Methyl-5--2-hydroxyethyl-thiazole + ATP <=> ADP + H+ + 4-Methyl-5--2-phosphoethyl-thiazole  (cytosol)
   Genes: cdc:CD196_1523 or bmet:BMMGA3_07545 or beo:BEH_07000

8. 2-(2-carboxy-4-methylthiazol-5-yl)ethyl phosphate isomerase, EC 5.3.99.10
   (2R,5Z)-4-methyl-5-[2-(phosphonatooxy)ethylidene]-2,5-dihydro-1,3-thiazole-2-carboxylate => 2-(2-Carboxy-4-methylthiazol-5-yl)ethyl phosphate  (cytosol)
   Genes: bthi:BTK_04255

9. 1-Deoxy-D-Xylulose-5-Phosphate Synthase, EC 2.2.1.7
   Pyruvate + H+ + Glyceraldehyde3-phosphate => CO2 + 1-deoxy-D-xylulose5-phosphate  (cytosol)
   Genes: cdc:CD196_1067

Genes: ddh:Desde_2778, psuu:Psuf_007680, llm:llmg_1854, cdc:CD196_3166, cdf:CD630_25760, cdc:CD196_1524, cdf:CD630_17060, pbj:VN24_01925, cdc:CD196_2413, jpo:G7058_02120, cdf:CD630_15990, cdc:CD196_1523, bmet:BMMGA3_07545, beo:BEH_07000, bthi:BTK_04255, cdc:CD196_1067